SRR9220797.asm1 (Gibbons-Lab/2021_microbiome_course_data): Cell Envelope Biosynthesis
Organism: an organism or community that the file does not name
41 reactions and 22 genes.
The model file names no subsystems; reactions are grouped by the subsystem or pathway that their identifiers have in BiGG, VMH, KEGG or MetaCyc, so a group may be only a fragment of its pathway.

- 2 D-Alanine + ATP ⇌ ADP + D-Alanyl-D-alanine + H+ + Phosphate in the cytosol. D-alanine-D-alanine ligase (reversible) (EC 6.3.2.4), encoded by k141_28_27.
- D-Alanyl-D-alanine + ATP + UDP-N-acetylmuramoyl-L-alanyl-D-gamma-glutamyl-meso-2,6-diaminopimelate → ADP + H+ + Phosphate + UDP-N-acetylmuramoyl-L-alanyl-D-glutamyl-meso-2,6-diaminopimeloyl-D-alanyl-D-alanine in the cytosol. UDP-N-acetylmuramoyl-L-alanyl-D-glutamyl-meso-2,6-diaminopimeloyl-D-alanyl-D-alanine synthetase (EC 6.3.2.10), encoded by k141_20_87.
- Undecaprenyl phosphate + UDP-N-acetylmuramoyl-L-alanyl-D-glutamyl-meso-2,6-diaminopimeloyl-D-alanyl-D-alanine → Undecaprenyl-diphospho-N-acetylmuramoyl-L-alanyl-D-glutamyl-meso-2,6-diaminopimeloyl-D-alanyl-D-alanine + UMP in the cytosol. Phospho-N-acetylmuramoyl-pentapeptide-transferase (meso-2,6-diaminopimelate) (EC 2.7.8.13), encoded by k141_20_88.
- UDP-N-acetyl-D-glucosamine + Undecaprenyl-diphospho-N-acetylmuramoyl-L-alanyl-D-glutamyl-meso-2,6-diaminopimeloyl-D-alanyl-D-alanine → H+ + Undecaprenyl-diphospho-N-acetylmuramoyl-(N-acetylglucosamine)-L-ala-D-glu-meso-2,6-diaminopimeloyl-D-ala-D-ala + UDP in the cytosol. UDP-N-acetylglucosamine-N-acetylmuramyl-(pentapeptide)pyrophosphoryl-undecaprenol N-acetylglucosamine transferase (EC 2.4.1.227), encoded by k141_20_91.
- Decanoyl-CoA (n-C10:0CoA) + H2O → CoA + Decanoate (n-C10:0) + H+ in the cytosol. Fatty-acid-CoA thioesterase (decanoate) (EC 3.1.2.2), encoded by k141_28_259.
- H2O + Hexanoyl-CoA (n-C6:0CoA) → CoA + H+ + Hexanoate (n-C6:0) in the cytosol. Fatty-acid-CoA thioesterase (hexanoate), encoded by k141_28_259.
- H2O + Octanoyl-CoA (n-C8:0CoA) → CoA + H+ + Octanoate (n-C8:0) in the cytosol. Fatty-acid-CoA thioesterase (octanoate), encoded by k141_28_259.
- ATP [cytosol] + CoA [cytosol] + Dodecanoate (n-C12:0) [periplasm] + H+ [periplasm] → AMP [cytosol] + Dodecanoyl-CoA (n-C12:0CoA) [cytosol] + H+ [cytosol] + Diphosphate [cytosol]. Fatty-acid-CoA ligase (dodecanoate transport via vectoral Co-A coupling), encoded by k141_21_183 or k141_21_244.
- Dodecanoyl-CoA (n-C12:0CoA) + H2O → CoA + Dodecanoate (n-C12:0) + H+ in the cytosol. Fatty-acid-CoA thioesterase (dodecanoate) (EC 3.1.2.2), encoded by k141_28_259.
- Acyl carrier protein + ATP + Dodecanoate (n-C12:0) → AMP + Dodecanoyl-ACP (n-C12:0ACP) + Diphosphate in the cytosol. Acyl-[acyl-carrier-protein] synthetase  (n-C12:0) (EC 6.2.1.), encoded by k141_7_4.
- Dodecanoyl-ACP (n-C12:0ACP) + H2O → Acyl carrier protein + Dodecanoate (n-C12:0) + H+ in the cytosol. Fatty-acyl-ACP hydrolase (EC 3.1.2.21), encoded by k141_28_95.
- Acyl carrier protein + ATP + Tetradecenoate (n-C14:1) → AMP + Diphosphate + Cis-tetradec-7-enoyl-[acyl-carrier protein] (n-C14:1) in the cytosol. Acyl-[acyl-carrier-protein] synthetase  (n-C14:1) (EC 6.2.1.20), encoded by k141_7_4.
- H2O + Cis-tetradec-7-enoyl-[acyl-carrier protein] (n-C14:1) → Acyl carrier protein + H+ + Tetradecenoate (n-C14:1) in the cytosol. Fatty-acyl-ACP hydrolase (EC 3.1.2.14), encoded by k141_28_95.
- Acyl carrier protein + ATP + Hexadecenoate (n-C16:1) → AMP + Cis-hexadec-9-enoyl-[acyl-carrier protein] (n-C16:1) + Diphosphate in the cytosol. Acyl-[acyl-carrier-protein] synthetase  (n-C16:1), encoded by k141_7_4.
- H2O + Cis-hexadec-9-enoyl-[acyl-carrier protein] (n-C16:1) → Acyl carrier protein + H+ + Hexadecenoate (n-C16:1) in the cytosol. Fatty-acyl-ACP hydrolase (EC 3.1.2.14), encoded by k141_28_95.
- ATP [cytosol] + CoA [cytosol] + H+ [periplasm] + Tetradecanoate (n-C14:0) [periplasm] → AMP [cytosol] + H+ [cytosol] + Diphosphate [cytosol] + Tetradecanoyl-CoA (n-C14:0CoA) [cytosol]. Fatty-acid-CoA ligase (tetradecanoate transport via vectoral Co-A coupling), encoded by k141_21_183 or k141_21_244.
- H2O + Tetradecanoyl-CoA (n-C14:0CoA) → CoA + H+ + Tetradecanoate (n-C14:0) in the cytosol. Fatty-acid-CoA thioesterase (tetradecanoate) (EC 3.1.2.2), encoded by k141_28_259.
- ATP [cytosol] + CoA [cytosol] + H+ [periplasm] + Tetradecenoate (n-C14:1) [periplasm] → AMP [cytosol] + H+ [cytosol] + Diphosphate [cytosol] + Tetradecenoyl-CoA (n-C14:1CoA) [cytosol]. Fatty-acid-CoA ligase (tetradecenoate transport via vectoral Co-A coupling), encoded by k141_21_183 or k141_21_244.
- H2O + Tetradecenoyl-CoA (n-C14:1CoA) → CoA + H+ + Tetradecenoate (n-C14:1) in the cytosol. Fatty-acid-CoA thioesterase (tetradecenoate), encoded by k141_28_259.
- ATP [cytosol] + CoA [cytosol] + H+ [periplasm] + Hexadecanoate (n-C16:0) [periplasm] → AMP [cytosol] + H+ [cytosol] + Palmitoyl-CoA (n-C16:0CoA) [cytosol] + Diphosphate [cytosol]. Fatty-acid-CoA ligase (hexadecanoate transport via vectoral Co-A coupling), encoded by k141_21_183 or k141_21_244.
- H2O + Palmitoyl-CoA (n-C16:0CoA) → CoA + H+ + Hexadecanoate (n-C16:0) in the cytosol. Fatty-acid-CoA thioesterase (hexadecanoate) (EC 3.1.2.2, 3.1.2.22), encoded by k141_28_259.
- ATP [cytosol] + CoA [cytosol] + H+ [periplasm] + Hexadecenoate (n-C16:1) [periplasm] → AMP [cytosol] + H+ [cytosol] + Hexadecenoyl-CoA (n-C16:1CoA) [cytosol] + Diphosphate [cytosol]. Fatty-acid-CoA ligase (hexadecenoate transport via vectoral Co-A coupling), encoded by k141_21_183 or k141_21_244.
- H2O + Hexadecenoyl-CoA (n-C16:1CoA) → CoA + H+ + Hexadecenoate (n-C16:1) in the cytosol. Fatty-acid-CoA thioesterase (hexadecenoate), encoded by k141_28_259.
- ATP [cytosol] + CoA [cytosol] + H+ [periplasm] + Octadecanoate (n-C18:0) [periplasm] → AMP [cytosol] + H+ [cytosol] + Diphosphate [cytosol] + Stearoyl-CoA (n-C18:0CoA) [cytosol]. Fatty-acid-CoA ligase (octadecanoate transport via vectoral Co-A coupling), encoded by k141_21_183 or k141_21_244.
- H2O + Stearoyl-CoA (n-C18:0CoA) → CoA + H+ + Octadecanoate (n-C18:0) in the cytosol. Fatty-acid-CoA thioesterase (octadecanoate) (EC 3.1.2.2), encoded by k141_28_259.
- ATP [cytosol] + CoA [cytosol] + H+ [periplasm] + Octadecenoate (n-C18:1) [periplasm] → AMP [cytosol] + H+ [cytosol] + Octadecenoyl-CoA (n-C18:1CoA) [cytosol] + Diphosphate [cytosol]. Fatty-acid-CoA ligase (octadecenoate transport via vectoral Co-A coupling), encoded by k141_21_183 or k141_21_244.
- H2O + Octadecenoyl-CoA (n-C18:1CoA) → CoA + H+ + Octadecenoate (n-C18:1) in the cytosol. Fatty-acid-CoA thioesterase (octadecenoate), encoded by k141_28_259.
- Acetyl-CoA + D-Glucosamine 1-phosphate → N-Acetyl-D-glucosamine 1-phosphate + CoA + H+ in the cytosol. Glucosamine-1-phosphate N-acetyltransferase (EC 2.3.1.157, 2.3.1.4), encoded by k141_21_177.
- N-Acetyl-D-glucosamine 1-phosphate + H+ + UTP → Diphosphate + UDP-N-acetyl-D-glucosamine in the cytosol. UDP-N-acetylglucosamine diphosphorylase (EC 2.7.7.23), encoded by k141_21_177.
- Phosphoenolpyruvate + UDP-N-acetyl-D-glucosamine → Phosphate + UDP-N-acetyl-3-O-(1-carboxyvinyl)-D-glucosamine in the cytosol. UDP-N-acetylglucosamine 1-carboxyvinyltransferase (EC 2.5.1.7), encoded by k141_28_24.
- H+ + NADPH + UDP-N-acetyl-3-O-(1-carboxyvinyl)-D-glucosamine → NADP+ + UDP-N-acetylmuramate in the cytosol. UDP-N-acetylenolpyruvoylglucosamine reductase (EC 1.3.1.98), encoded by k141_28_134.
- L-Alanine + ATP + UDP-N-acetylmuramate → ADP + H+ + Phosphate + UDP-N-acetylmuramoyl-L-alanine in the cytosol. UDP-N-acetylmuramoyl-L-alanine synthetase (EC 6.3.2.8), encoded by k141_20_92 or k141_25_58.
- ATP + D-Glutamate + UDP-N-acetylmuramoyl-L-alanine → ADP + H+ + Phosphate + UDP-N-acetylmuramoyl-L-alanyl-D-glutamate in the cytosol. UDP-N-acetylmuramoyl-L-alanyl-D-glutamate synthetase (EC 6.3.2.9), encoded by k141_20_89.
- Meso-2,6-Diaminoheptanedioate + ATP + UDP-N-acetylmuramoyl-L-alanyl-D-glutamate → ADP + H+ + Phosphate + UDP-N-acetylmuramoyl-L-alanyl-D-gamma-glutamyl-meso-2,6-diaminopimelate in the cytosol. UDP-N-acetylmuramoyl-L-alanyl-D-glutamyl-meso-2,6-diaminopimelate synthetase (EC 6.3.2.13), encoded by k141_20_106 or k141_20_87 or k141_20_89.
- D-Glucose 1-phosphate + H+ + UTP → Diphosphate + UDPglucose in the cytosol. UTP-glucose-1-phosphate uridylyltransferase (irreversible) (EC 2.7.7.64, 2.7.7.9), encoded by k141_21_108.
- D-Fructose 6-phosphate + L-Glutamine → D-Glucosamine 6-phosphate + L-Glutamate in the cytosol. Glutamine-fructose-6-phosphate transaminase (EC 2.6.1.16), encoded by k141_5_5.
- D-Glucosamine 1-phosphate ⇌ D-Glucosamine 6-phosphate in the cytosol. Phosphoglucosamine mutase (EC 5.4.2.10), encoded by k141_8_3.
- D-Glutamate ⇌ L-Glutamate in the cytosol. Glutamate racemase (EC 5.1.1.3), encoded by k141_20_10.
- H2O + 1D-myo-Inositol 1-phosphate → Myo-Inositol + Phosphate in the cytosol. Myo-inositol 1-phosphatase (EC 3.1.3.25), encoded by k141_21_452.
- H2O + Undecaprenyl diphosphate → H+ + Phosphate + Undecaprenyl phosphate in the cytosol. Undecaprenyl-diphosphatase, encoded by k141_21_119.
- H2O + Undecaprenyl diphosphate → H+ + Phosphate + Undecaprenyl phosphate in the extracellular space. Undecaprenyl-diphosphatase (periplasm), encoded by k141_21_119.